A KEGG organism pathway
Organism: Sulfolobus acidocaldarius N8 (Prokaryotes > Archaea > Thermoproteota > Sulfolobus)
The steps and any description are KEGG's general ones. This genome's genes are matched to them by orthology.
Only part of this genome's gene assignments is listed here.

Reaction sequence 1
(1) UMP <=> UDP. ATP + UMP <=> ADP + UDP (R00158, EC 2.7.4.22). Catalysed by uridylate kinase: pyrH (SacN8_06375).
(2) UDP <=> UTP. ATP + UDP <=> ADP + UTP (R00156, EC 2.7.4.6). Catalysed by nucleoside-diphosphate kinase: ndk (SacN8_03360).
(3) UTP => CTP. ATP + UTP + Ammonia <=> ADP + Orthophosphate + CTP (R00571, EC 6.3.4.2). Catalysed by CTP synthase: pyrG (SacN8_03885). Alternatively: ATP + UTP + L-Glutamine + H2O <=> ADP + Orthophosphate + CTP + L-Glutamate (R00573, EC 6.3.4.2). Catalysed by CTP synthase: pyrG.
(4) CTP <=> CDP. ATP + CDP <=> ADP + CTP (R00570, EC 2.7.4.6). Catalysed by nucleoside-diphosphate kinase: ndk.

Reaction sequence 2
(1) ADP => dADP. dADP + Thioredoxin disulfide + H2O <=> Thioredoxin + ADP (R02017, EC 1.17.4.1). Catalysed by ribonucleoside-diphosphate reductase alpha chain: SacN8_06600; ribonucleoside-diphosphate reductase beta chain: SacN8_05410, SacN8_10660, SacN8_10785, SacN8_10825.
(2) dADP => dATP. ATP + dADP <=> ADP + dATP (R01137, EC 2.7.4.6). Catalysed by nucleoside-diphosphate kinase: ndk.
(3) New starting compound: GDP => dGDP. dGDP + Thioredoxin disulfide + H2O <=> GDP + Thioredoxin (R02019, EC 1.17.4.1). Catalysed by ribonucleoside-diphosphate reductase alpha chain: SacN8_06600; ribonucleoside-diphosphate reductase beta chain: SacN8_05410, SacN8_10660, SacN8_10785, SacN8_10825.
(4) dGDP => dGTP. ATP + dGDP <=> ADP + dGTP (R01857, EC 2.7.4.6). Catalysed by nucleoside-diphosphate kinase: ndk.
(5) New starting compound: CDP => dCDP. dCDP + Thioredoxin disulfide + H2O <=> Thioredoxin + CDP (R02024, EC 1.17.4.1). Catalysed by ribonucleoside-diphosphate reductase alpha chain: SacN8_06600; ribonucleoside-diphosphate reductase beta chain: SacN8_05410, SacN8_10660, SacN8_10785, SacN8_10825.
(6) dCDP <=> dCTP. ATP + dCDP <=> ADP + dCTP (R02326, EC 2.7.4.6). Catalysed by nucleoside-diphosphate kinase: ndk.
(7) New starting compound: UDP => dUDP. dUDP + Thioredoxin disulfide + H2O <=> Thioredoxin + UDP (R02018, EC 1.17.4.1). Catalysed by ribonucleoside-diphosphate reductase alpha chain: SacN8_06600; ribonucleoside-diphosphate reductase beta chain: SacN8_05410, SacN8_10660, SacN8_10785, SacN8_10825.
(8) dUDP <=> dUTP. ATP + dUDP <=> ADP + dUTP (R02331, EC 2.7.4.6). Catalysed by nucleoside-diphosphate kinase: ndk.

Reaction sequence 3
(1) L-Glutamine => Carbamoyl phosphate. 2 ATP + L-Glutamine + HCO3- + H2O <=> 2 ADP + Orthophosphate + L-Glutamate + Carbamoyl phosphate (R00575, EC 6.3.5.5). Catalysed by carbamoyl-phosphate synthase large subunit: carB (SacN8_07865); carbamoyl-phosphate synthase small subunit: SacN8_07860.
(2) Carbamoyl phosphate => N-Carbamoyl-L-aspartate. Carbamoyl phosphate + L-Aspartate <=> Orthophosphate + N-Carbamoyl-L-aspartate (R01397, EC 2.1.3.2). Catalysed by aspartate carbamoyltransferase catalytic subunit: pyrB (SacN8_07745).
(3) N-Carbamoyl-L-aspartate <=> (S)-Dihydroorotate. (S)-Dihydroorotate + H2O <=> N-Carbamoyl-L-aspartate (R01993, EC 3.5.2.3). Catalysed by dihydroorotase: pyrC (SacN8_07730).
(4) (S)-Dihydroorotate <=> Orotate. (S)-Dihydroorotate + Fumarate <=> Orotate + Succinate (R01867, EC 1.3.98.1). Catalysed by dihydroorotate dehydrogenase (fumarate): SacN8_07725.
(5) Orotate + 5-Phospho-alpha-D-ribose 1-diphosphate <=> Orotidine 5'-phosphate. Orotidine 5'-phosphate + Diphosphate <=> Orotate + 5-Phospho-alpha-D-ribose 1-diphosphate (R01870, EC 2.4.2.10). Catalysed by orotate phosphoribosyltransferase: pyrE (SacN8_07750).
(6) Orotidine 5'-phosphate => UMP. Orotidine 5'-phosphate <=> UMP + CO2 (R00965, EC 4.1.1.23). Catalysed by orotidine-5'-phosphate decarboxylase: SacN8_07755.

Reaction sequence 4 (genes listed for only part of it)
(1) UDP => dUDP. Reaction R02018 (SacN8_06600, SacN8_05410, SacN8_10660, SacN8_10785, SacN8_10825), as in step 7 of reaction sequence 2.
(2) dUDP <=> dUTP. Reaction R02331 (ndk), as in step 8 of reaction sequence 2.
(3) dUTP => dUMP. Reaction R02100.
(4) dUMP => dTMP. 5,10-Methylenetetrahydrofolate + dUMP + NADPH + H+ <=> Tetrahydrofolate + dTMP + NADP+ (R06613, EC 2.1.1.148). Catalysed by thymidylate synthase (FAD): SacN8_11440.
(5) dTMP => dTDP. ATP + dTMP <=> ADP + dTDP (R02094, EC 2.7.4.9). Catalysed by dTMP kinase: SacN8_04325, SacN8_10025, SacN8_10030.
(6) dTDP <=> dTTP. ATP + dTDP <=> ADP + dTTP (R02093, EC 2.7.4.6). Catalysed by nucleoside-diphosphate kinase: ndk.

Further reactions
* 3-Ureidopropionate => beta-Alanine. 3-Ureidopropionate + H2O <=> beta-Alanine + CO2 + Ammonia (R00905, EC 3.5.1.6). Catalysed by beta-ureidopropionase / N-carbamoyl-L-amino-acid hydrolase: SacN8_10375.
* (R)-3-Ureidoisobutyrate => (R)-3-Amino-2-methylpropanoate. (R)-3-Ureidoisobutyrate + H2O <=> (R)-3-Amino-2-methylpropanoate + CO2 + Ammonia (R04666, EC 3.5.1.6). Catalysed by beta-ureidopropionase / N-carbamoyl-L-amino-acid hydrolase: SacN8_10375.
* Uracil => UMP. UMP + Diphosphate <=> Uracil + 5-Phospho-alpha-D-ribose 1-diphosphate (R00966, EC 2.4.2.9). Catalysed by uracil phosphoribosyltransferase: upp (SacN8_03375).
* dUMP => dUDP. ATP + dUMP <=> ADP + dUDP (R02098, EC 2.7.4.9). Catalysed by dTMP kinase: SacN8_04325, SacN8_10025, SacN8_10030.
* Cytosine => Uracil. Cytosine + H2O <=> Uracil + Ammonia (R00974, EC 3.5.4.1). Catalysed by cytosine/creatinine deaminase: SacN8_05210.
* CMP <=> CDP. ATP + CMP <=> ADP + CDP (R00512, EC 2.7.4.25). Catalysed by CMP/dCMP kinase: SacN8_02765.
* dCMP <=> dCDP. ATP + dCMP <=> ADP + dCDP (R01665, EC 2.7.4.25). Catalysed by CMP/dCMP kinase: SacN8_02765.
* 2'-Deoxy-5-hydroxymethylcytidine-5'-diphosphate => 2'-Deoxy-5-hydroxymethylcytidine-5'-triphosphate. 2'-Deoxy-5-hydroxymethylcytidine-5'-diphosphate + ATP <=> 2'-Deoxy-5-hydroxymethylcytidine-5'-triphosphate + ADP (R00139, EC 2.7.4.6). Catalysed by nucleoside-diphosphate kinase: ndk.
* dCTP => dUTP. dCTP + H2O <=> dUTP + Ammonia (R02325, EC 3.5.4.13). Catalysed by dCTP deaminase: dcd (SacN8_03825), SacN8_08115.
* 5-Methylcytosine => Thymine. 5-Methylcytosine + H2O <=> Thymine + Ammonia (R01411, EC 3.5.4.1). Catalysed by cytosine/creatinine deaminase: SacN8_05210.

This pathway is Pyrimidine metabolism - Sulfolobus acidocaldarius N8.
KEGG pathway sacn00240
Class: Metabolism > Nucleotide metabolism

Modules complete in this genome
* Pyrimidine ribonucleotide biosynthesis, UMP => UDP/UTP,CDP/CTP (M00052)
* Deoxyribonucleotide biosynthesis, ADP/GDP/CDP/UDP => dATP/dGTP/dCTP/dUTP (M00053)
